heterolactic fermentation in an organism or community that the file does not name
Subsystem of bin_066 (David-Lee86/min-com-choc), a genome-scale metabolic model of an organism or community that the file does not name. It holds 18 reactions and 42 genes.

1. (S)-Lactate:NAD+ oxidoreductase
   (S)-lactate + NAD+ ⇌ pyruvate + NADH + H+  (cytosol)
   Genes: (bin_066_contig24_66404_67324_-) or (bin_066_contig19_15406_16365_+) or (bin_066_contig3_33655_34581_+)

2. (R)-Lactate:NAD+ oxidoreductase
   (R)-lactate + NAD+ ⇌ pyruvate + NADH + H+  (cytosol)
   Genes: (bin_066_contig18_189525_189653_-) or (bin_066_contig15_36974_37495_-) or (bin_066_contig18_188939_189505_-) or (bin_066_contig15_36499_36954_-)

3. 2-Phospho-D-glycerate 2,3-phosphomutase
   2-phospho-D-glycerate ⇌ 3-phospho-D-glycerate  (cytosol)
   Genes: (bin_066_contig31_139959_140645_-) or (bin_066_contig11_48800_49465_+)

4. ATP:3-phospho-D-glycerate 1-phosphotransferase
   3-phospho-D-glycerate + ATP ⇌ 3-phospho-D-glyceroyl phosphate + ADP  (cytosol)
   Genes: (bin_066_contig3_38119_38751_+) or (bin_066_contig3_37809_38174_+) or (bin_066_contig3_37544_37780_+)

5. D-Glyceraldehyde-3-phosphate:NAD+ oxidoreductase(phosphorylating)
   D-glyceraldehyde 3-phosphate + phosphate + NAD+ ⇌ H+ + 3-phospho-D-glyceroyl phosphate + NADH  (cytosol)
   Genes: (bin_066_contig3_37233_37457_+) or (bin_066_contig11_26396_27406_+) or (bin_066_contig3_37021_37176_+)

6. Ethanol:NAD+ oxidoreductase
   ethanol + NAD+ ⇌ acetaldehyde + NADH + H+  (cytosol)
   Genes: (bin_066_contig20_532347_533351_+) or (bin_066_contig20_99967_101007_+) or (bin_066_contig33_42622_45231_-) or (bin_066_contig20_330757_331761_+) or (bin_066_contig20_86773_87885_-) or (bin_066_contig20_196308_197342_-) or (bin_066_contig34_20691_21707_-)

7. acetaldehyde:NAD+ oxidoreductase (CoA-acetylating)
   acetaldehyde + CoA + NAD+ ⇌ acetyl-CoA + NADH + H+  (cytosol)
   Genes: bin_066_contig33_42622_45231_-

8. Acetyl-CoA:orthophosphate acetyltransferase
   phosphate + acetyl-CoA ⇌ acetyl phosphate + CoA  (cytosol)
   Genes: bin_066_contig3_48164_49141_+

9. ATP:D-glucose 6-phosphotransferase
   D-glucopyranose + ATP → D-glucopyranose 6-phosphate + ADP + H+  (cytosol)
   Genes: bin_066_contig18_201587_202474_+

10. D-Glucose-6-phosphate:NADP+ 1-oxoreductase
   D-glucopyranose 6-phosphate + NADP+ → 6-phospho D-glucono-1,5-lactone + NADPH + H+  (cytosol)
   Genes: bin_066_contig20_559153_560640_-

11. 6-Phospho-D-glucono-1,5-lactone lactonohydrolase
   6-phospho D-glucono-1,5-lactone + H2O → H+ + D-gluconate 6-phosphate  (cytosol)
   Genes: (bin_066_contig33_70559_71605_-) or (bin_066_contig32_25594_26313_+)

12. phosphogluconate dehydrogenase [NAD(P)+-dependent, decarboxylating]
   D-gluconate 6-phosphate + NAD(P)+ → D-ribulose 5-phosphate + CO2 + NAD(P)H  (cytosol)

13. D-Ribulose-5-phosphate 3-epimerase
   D-ribulose 5-phosphate ⇌ D-xylulose 5-phosphate  (cytosol)
   Genes: bin_066_contig4_23601_24254_+

14. D-Xylulose 5-phosphate D-glyceraldehyde-3-phosphate-lyase
   phosphate + D-xylulose 5-phosphate → H2O + D-glyceraldehyde 3-phosphate + acetyl phosphate  (cytosol)
   Genes: (bin_066_contig18_318428_318568_-) or (bin_066_contig18_319017_319157_-) or (bin_066_contig18_319278_319649_-) or (bin_066_contig33_3469_3813_-) or (bin_066_contig33_1967_2143_-) or (bin_066_contig33_2446_2793_-) or (bin_066_contig18_317959_318441_-) or (bin_066_contig18_318657_319013_-) or (bin_066_contig18_317325_318005_-)

15. beta-D-Glucose 6-phosphate ketol-isomerase
   α-D-glucose 6-phosphate ⇌ β-D-fructofuranose 6-phosphate  (cytosol)
   Genes: (bin_066_contig3_73837_74853_+) or (bin_066_contig3_74909_75187_+)

16. 2-Phospho-D-glycerate hydro-lyase
   2-phospho-D-glycerate ⇌ phosphoenolpyruvate + H2O  (cytosol)
   Genes: (bin_066_contig3_40816_41091_+) or (bin_066_contig3_39810_40790_+)

17. ATP:pyruvate O2-phosphotransferase
   H+ + phosphoenolpyruvate + ADP → pyruvate + ATP  (cytosol)

18. ATP:D-fructose 6-phosphotransferase
   β-D-fructofuranose + ATP → H+ + β-D-fructofuranose 6-phosphate + ADP  (cytosol)
   Genes: bin_066_contig32_6132_7004_-

Genes: bin_066_contig24_66404_67324_-, bin_066_contig19_15406_16365_+, bin_066_contig3_33655_34581_+, bin_066_contig33_70559_71605_-, bin_066_contig32_25594_26313_+, bin_066_contig31_139959_140645_-, bin_066_contig11_48800_49465_+, bin_066_contig18_318428_318568_-, bin_066_contig18_319017_319157_-, bin_066_contig18_319278_319649_-, bin_066_contig33_3469_3813_-, bin_066_contig33_1967_2143_-, bin_066_contig33_2446_2793_-, bin_066_contig18_317959_318441_-, bin_066_contig18_318657_319013_-, bin_066_contig18_317325_318005_-, bin_066_contig20_532347_533351_+, bin_066_contig20_99967_101007_+, bin_066_contig33_42622_45231_-, bin_066_contig20_330757_331761_+, bin_066_contig20_86773_87885_-, bin_066_contig20_196308_197342_-, bin_066_contig34_20691_21707_-, bin_066_contig3_37233_37457_+, bin_066_contig11_26396_27406_+, bin_066_contig3_37021_37176_+, bin_066_contig3_48164_49141_+, bin_066_contig18_201587_202474_+, bin_066_contig4_23601_24254_+, bin_066_contig3_73837_74853_+, bin_066_contig3_74909_75187_+, bin_066_contig20_559153_560640_-, bin_066_contig18_189525_189653_-, bin_066_contig15_36974_37495_-, bin_066_contig18_188939_189505_-, bin_066_contig15_36499_36954_-, bin_066_contig3_40816_41091_+, bin_066_contig3_39810_40790_+, bin_066_contig32_6132_7004_-, bin_066_contig3_38119_38751_+, bin_066_contig3_37809_38174_+, bin_066_contig3_37544_37780_+